Pathway: alpha-Linolenic acid metabolism - Bradyrhizobium sp. BF49
KEGG pathway brad00592
Organism: Bradyrhizobium sp. BF49 (Prokaryotes > Bacteria > Alphaproteobacteria > Bradyrhizobium)
Derived from the reference map by orthology, which does not show that the pathway is active here.
Class: Metabolism > Lipid metabolism

Reactions:
- 3-Oxo-OPC8-CoA => OPC6-CoA. OPC6-CoA + Acetyl-CoA <=> CoA + 3-Oxo-OPC8-CoA (R07891, EC 2.3.1.16). Catalysed by acetyl-CoA acyltransferase: BF49_2922, BF49_3229, BF49_4174.
- 3-Oxo-OPC6-CoA => OPC4-CoA. OPC4-CoA + Acetyl-CoA <=> CoA + 3-Oxo-OPC6-CoA (R07895, EC 2.3.1.16). Catalysed by acetyl-CoA acyltransferase: BF49_2922, BF49_3229, BF49_4174.
- 3-Oxo-OPC4-CoA => (+)-7-Isojasmonic acid CoA. (+)-7-Isojasmonic acid CoA + Acetyl-CoA <=> CoA + 3-Oxo-OPC4-CoA (R07899, EC 2.3.1.16). Catalysed by acetyl-CoA acyltransferase: BF49_2922, BF49_3229, BF49_4174.
